A KEGG organism pathway
Organism: Mannheimia varigena USDA-ARS-USMARC-1388 (Prokaryotes > Bacteria > other Gammaproteobacteria > Mannheimia)
Genes are placed on KEGG's reference pathway by orthology. The organism may not use every step.
Only part of this genome's gene assignments is listed here.

Reaction sequence 1:
1) D-Galactose <=> alpha-D-Galactose (R10619, EC 5.1.3.3). Catalysed by aldose 1-epimerase: X875_14160.
2) alpha-D-Galactose => alpha-D-Galactose 1-phosphate. ATP + alpha-D-Galactose <=> ADP + alpha-D-Galactose 1-phosphate (R01092, EC 2.7.1.6). Catalysed by galactokinase: X875_14150.
3) alpha-D-Galactose 1-phosphate + UDP-glucose <=> UDP-alpha-D-galactose + D-Glucose 1-phosphate. UDP-glucose + alpha-D-Galactose 1-phosphate <=> D-Glucose 1-phosphate + UDP-alpha-D-galactose (R00955, EC 2.7.7.12). Catalysed by UDPglucose--hexose-1-phosphate uridylyltransferase: X875_14140.
4) UDP-alpha-D-galactose <=> UDP-glucose. UDP-glucose <=> UDP-alpha-D-galactose (R00291, EC 5.1.3.2). Catalysed by UDP-glucose 4-epimerase: X875_15760.

Further reactions:
* D-Tagatose 6-phosphate <=> D-Tagatose 1,6-bisphosphate. D-Tagatose 6-phosphate + ATP <=> D-Tagatose 1,6-bisphosphate + ADP (R03236, EC 2.7.1.11). Catalysed by 6-phosphofructokinase 1: X875_13660.
* D-Tagatose 6-phosphate <=> D-Tagatose 1,6-bisphosphate. CTP + D-Tagatose 6-phosphate <=> CDP + D-Tagatose 1,6-bisphosphate (R03237, EC 2.7.1.11). Catalysed by 6-phosphofructokinase 1: X875_13660.
* D-Tagatose 6-phosphate <=> D-Tagatose 1,6-bisphosphate. UTP + D-Tagatose 6-phosphate <=> UDP + D-Tagatose 1,6-bisphosphate (R03238, EC 2.7.1.11). Catalysed by 6-phosphofructokinase 1: X875_13660.
* D-Tagatose 6-phosphate <=> D-Tagatose 1,6-bisphosphate. ITP + D-Tagatose 6-phosphate <=> IDP + D-Tagatose 1,6-bisphosphate (R03239, EC 2.7.1.11). Catalysed by 6-phosphofructokinase 1: X875_13660.
* D-Galactose <=> D-Tagatose (R13545, EC 5.3.1.4). Catalysed by L-arabinose isomerase: X875_250.
* Lactose => alpha-D-Glucose + D-Galactose. Lactose + H2O <=> alpha-D-Glucose + D-Galactose (R01678, EC 3.2.1.23). Catalysed by beta-galactosidase: X875_2510.
* Galactan => D-Galactose. Galactan + H2O <=> D-Galactose + Galactan (R01105, EC 3.2.1.23). Catalysed by beta-galactosidase: X875_2510.
* alpha-D-Galactosyl-(1->3)-1D-myo-inositol <=> D-Galactose + myo-Inositol. alpha-D-Galactosyl-(1->3)-1D-myo-inositol + H2O <=> myo-Inositol + D-Galactose (R01194, EC 3.2.1.22). Catalysed by alpha-galactosidase: X875_6610.
* Raffinose => Sucrose. Raffinose + H2O <=> D-Galactose + Sucrose (R01103, EC 3.2.1.22). Catalysed by alpha-galactosidase: X875_6610.
* Sucrose => D-Glucose + D-Fructose. Sucrose + H2O <=> D-Fructose + D-Glucose (R00801, EC 3.2.1.26). Catalysed by beta-fructofuranosidase: X875_17940.
* Raffinose => Melibiose. Raffinose + H2O <=> Melibiose + D-Fructose (R02410, EC 3.2.1.26). Catalysed by beta-fructofuranosidase: X875_17940.
* Melibiose => D-Galactose + D-Glucose. Melibiose + H2O <=> D-Galactose + D-Glucose (R01101, EC 3.2.1.22). Catalysed by alpha-galactosidase: X875_6610.
* Stachyose => D-Galactose + Raffinose. Stachyose + H2O <=> Raffinose + D-Galactose (R03634, EC 3.2.1.22). Catalysed by alpha-galactosidase: X875_6610.
* Stachyose => D-Gal alpha 1->6D-Gal alpha 1->6D-Glucose. Stachyose + H2O <=> D-Gal alpha 1->6D-Gal alpha 1->6D-Glucose + D-Fructose (R03635, EC 3.2.1.26). Catalysed by beta-fructofuranosidase: X875_17940.
* D-Gal alpha 1->6D-Gal alpha 1->6D-Glucose => Melibiose + D-Galactose. D-Gal alpha 1->6D-Gal alpha 1->6D-Glucose + H2O <=> D-Galactose + Melibiose (R05549, EC 3.2.1.22). Catalysed by alpha-galactosidase: X875_6610.
* D-Glucose 1-phosphate <=> UDP-glucose. UTP + D-Glucose 1-phosphate <=> Diphosphate + UDP-glucose (R00289, EC 2.7.7.9). Catalysed by UTP--glucose-1-phosphate uridylyltransferase: X875_10060.
* 3-beta-D-Galactosyl-sn-glycerol <=> Glycerol + D-Galactose. 3-beta-D-Galactosyl-sn-glycerol + H2O <=> D-Galactose + Glycerol (R01104, EC 3.2.1.22). Catalysed by alpha-galactosidase: X875_6610.
* Epimelibiose <=> D-Mannose + D-Galactose. Epimelibiose + H2O <=> D-Mannose + D-Galactose (R01329, EC 3.2.1.22). Catalysed by alpha-galactosidase: X875_6610.
* Melibiitol <=> D-Sorbitol + D-Galactose. Melibiitol + H2O <=> D-Sorbitol + D-Galactose (R02926, EC 3.2.1.22). Catalysed by alpha-galactosidase: X875_6610.

The pathway described above: Galactose metabolism - Mannheimia varigena USDA-ARS-USMARC-1388
KEGG pathway mve00052
Class: Metabolism > Carbohydrate metabolism

Modules complete in this genome:
* Galactose degradation, Leloir pathway, galactose => alpha-D-glucose-1P (M00632)
* UDP-Gal biosynthesis, Gal => UDP-Gal (M00554)
